Riboflavin metabolism in an organism or community that the file does not name
Subsystem of SRR9206076.asm1 (Gibbons-Lab/2021_microbiome_course_data), a genome-scale metabolic model of an organism or community that the file does not name. It holds 3 reactions and 4 genes.
The model file names no subsystems; reactions are grouped by the subsystem or pathway that their identifiers have in BiGG, VMH, KEGG or MetaCyc, so a group may be only a fragment of its pathway.

- FMN C17H19N4O9P + H2O -> Phosphate + Riboflavin C17H20N4O6 in the cytosol. Acid phosphatase (FMN) (EC 3.1.3.102, 3.1.3.2), encoded by k141_412_7 or k141_459_13. Rhea 35587, 35588; KEGG R00548; MetaNetX MNXR95393.
- GTP + 3 H2O -> 2 5 Diamino 6 hydroxy 4 5 phosphoribosylamino pyrimidine + Formate + 2 H+ + Diphosphate in the cytosol. GTP cyclohydrolase II, encoded by k141_260_10. MetaNetX MNXR100454.
- 2 5 Diamino 6 hydroxy 4 5 phosphoribosylamino pyrimidine + H2O + H+ -> 5-Amino-6-(5'-phosphoribosylamino)uracil + Ammonium in the cytosol. Diaminohydroxyphosphoribosylaminopyrimidine deaminase, encoded by k141_119_24. MetaNetX MNXR97430.